Path2Models BMID000000142616: Styrene degradation
Organism: Saccharothrix espanaensis (strain ATCC 51144 / DSM 44229 / JCM 9112 / NBRC 15066 / NRRL 15764)
6 reactions and 11 genes.
The model assigns no subsystems; reactions are grouped by the KEGG pathway of their KEGG reaction, so a group may be only a fragment of its pathway. Arrows are two-way because the pipeline did not curate directions.

reaction | equation | compartment | EC | gene rule | PMID
MNXR2959_i: Homogentisate:oxygen 1,2-oxidoreductase (decyclizing) | H(+) + 4-maleylacetoacetate <-> homogentisate + dioxygen | intracellular | 1.13.11.5 | BN6_01220 | -
MNXR2339_i: 4-fumarylacetoacetate fumarylhydrolase | H2O + 4-fumarylacetoacetate(2-) <-> H(+) + acetoacetate + fumarate(2-) | intracellular | 3.7.1.2 | BN6_01240 | -
MNXR706_i: 2-phenylacetamide amidohydrolase | H(+) + H2O + 2-phenylacetamide <-> H(+) + NH4(+) + phenylacetate | intracellular | 3.5.1.4 | BN6_10760 or BN6_39770 or BN6_42000 or BN6_42720 or BN6_44100 or BN6_53820 | -
MNXR55043_i: R05551 | H2O + acrylamide <-> acrylate + NH4(+) | intracellular | 3.5.1.4, 3.5.1.49 | BN6_10760 or BN6_39770 or BN6_42000 or BN6_42720 or BN6_44100 or BN6_53820 | -
MNXR16161_i: R05509 | acetate + acryloyl-CoA(4-) <-> acrylate + acetyl-CoA(4-) | intracellular | 2.8.3.12 | BN6_27590 or BN6_27600 | -
MNXR9964_i: Acrylonitrile aminohydrolase | H(+) + 2 H2O + acrylonitrile <-> H(+) + acrylate + NH4(+) | intracellular | 3.5.5.1, 3.5.5.5, 3.5.5.7 | BN6_40650 | -